One subsystem of AGORA2 Escherichia coli O104 H4 str Ec11 9450, a genome-scale metabolic model of Escherichia coli O104 H4 str Ec11 9450, version 2.01: 7 reactions and 6 genes.

- Cyanate + H2O → Carbamate in the cytosol. carbamate hydro-lyase (EC 4.2.1.104), encoded by MO3_RS05780 or WP_000616241.1.
- Carbamate + 2 H+ ⇌ CO2 + Ammonium in the cytosol. carbamate hydro-lyase (EC 4.2.1.104), encoded by WP_000616241.1 or MO3_RS05780.
- Cyanate + H+ + Bicarbonate ⇌ Carbamate + CO2 in the cytosol. Cyanate C-N-lyase, encoded by WP_000616241.1 or MO3_RS05780.
- H2O + NAD+ + Ammonium ⇌ 2 H+ + Hydroxylamine + NADH in the cytosol. NADH:hydroxylamine oxidoreductase, encoded by MO3_RS03080 or WP_000458817.1.
- NADH + 2 Nitric oxide + 2 O2 → H+ + NAD+ + 2 Nitrate in the cytosol. nitric oxide dioxygenase (EC 1.14.12.17), encoded by 1240758.3.1503_88.peg.
- NADPH + 2 Nitric oxide + 2 O2 → H+ + NADP+ + 2 Nitrate in the cytosol. nitric oxide dioxygenase (EC 1.14.12.17), encoded by 1240758.3.1503_88.peg.
- H2O + 2 H+ + (-)-Ureidoglycolate → CO2 + glyoxylate + 2 Ammonium in the cytosol. Ureidoglycolate hydrolase (EC 3.5.3.19), encoded by MO3_RS04995.

Subsystem: Nitrogen metabolism